One subsystem of Generated by homology with MetaCyc database (JunGeng/Microbiota-D3), a genome-scale metabolic model of an organism or community that the file does not name: 3 reactions and 4 genes.

1. glucose-6-phosphate dehydrogenase;glucose-6-phosphate 1-dehydrogenase;NADP+-dependent glucose-6-phosphate dehydrogenase, EC 1.1.1.49
   D-glucose-6-phosphate + NADP+ -> 6-phospho D-glucono-1,5-lactone + NADPH + H+  (system)
   Genes: WP_002577343.1

2. 6-phosphogluconolactonase, EC 3.1.1.31
   6-phospho D-glucono-1,5-lactone + H2O -> D-gluconate 6-phosphate + H+  (system)
   Genes: WP_002573688.1 or WP_002577738.1

3. 6-phosphogluconate dehydrogenase, decarboxylating;6-phosphogluconate dehydrogenase (decarboxylating), EC 1.1.1.44
   D-gluconate 6-phosphate + NADP+ -> CO2 + NADPH + D-ribulose 5-phosphate  (system)
   Genes: WP_002577344.1

Genes: WP_002577343.1, WP_002577344.1, WP_002573688.1, WP_002577738.1

Subsystem: pentose phosphate pathway (oxidative branch) I